agita_genomic (mishakula-group/Dechloromonas_agitata_GSM): L-phenylalanine degradation IV (mammalian, via side chain)
Organism: an organism or community that the file does not name
23 reactions and 4 genes.

reaction | equation | compartment | EC | gene rule | PMID
TRYPTAOX: Tryptamine:oxygen oxidoreductase(deaminating) | H2O-c0 + O2-c0 + Tryptamine-c0 → H2O2-c0 + NH3-c0 + Indoleacetaldehyde-c0 | cytosol | 1.4.3.4, 1.4.3.9 | NZ_KI912532_1_389072_387834 | -
TYROXDAc: Tyramine:oxygen oxidoreductase(deaminating)(flavin-containing) | H2O-c0 + O2-c0 + Tyramine-c0 → H2O2-c0 + NH3-c0 + 4-Hydroxyphenylacetaldehyde-c0 | cytosol | 1.4.3.4, 1.4.3.9 | NZ_KI912532_1_389072_387834 | -
AACTOOR: aminoacetone:oxygen oxidoreductase(deaminating) | H2O-c0 + O2-c0 + Aminoacetone-c0 → H2O2-c0 + NH3-c0 + 2-Oxopropanal-c0 | cytosol | 1.4.3.4, 1.4.3.9 | NZ_KI912532_1_389072_387834 | -
41R2A1H12BOOX: 4-[(1R)-2-Amino-1-hydroxyethyl]-1,2-benzenediol:oxygen oxidoreductase(deaminating)(flavin-containing) | H2O-c0 + O2-c0 + Arterenol-c0 → H2O2-c0 + NH3-c0 + 3,4-Dihydroxymandelaldehyde-c0 | cytosol | 1.4.3.4, 1.4.3.9 | NZ_KI912532_1_389072_387834 | -
PEAMNO: Phenethylamine:oxygen oxidoreductase (deaminating) | H2O-c0 + O2-c0 + Phenethylamine-c0 → H2O2-c0 + NH3-c0 + alpha-Tolualdehyde-c0 | cytosol | 1.4.3.4, 1.4.3.9 | NZ_KI912532_1_389072_387834 | -
ALDD19xr: Phenylacetaldehyde:NAD+ oxidoreductase | H2O-c0 + NAD-c0 + alpha-Tolualdehyde-c0 ⇌ H+-c0 + NADH-c0 + PACT-c0 | cytosol | 1.2.1.5 | NZ_KI912532_1_1338042_1336603 or NZ_KI912532_1_1972421_1970919 | -
5HOXINOXDA: 5-Hydroxytryptamine:oxygen oxidoreductase(deaminating)(flavin-containing) | H2O-c0 + O2-c0 + Serotonin-c0 → H2O2-c0 + NH3-c0 + 5-Hydroxyindoleacetaldehyde-c0 | cytosol | 1.4.3.4, 1.4.3.9 | NZ_KI912532_1_389072_387834 | -
APRTO2: N-Acetylputrescine:oxygen oxidoreductase(deaminating)(flavin-containing) | H2O-c0 + O2-c0 + N-Acetylputrescine-c0 → H2O2-c0 + NH3-c0 + N4-Acetylaminobutanal-c0 | cytosol | 1.4.3.4, 1.4.3.9 | NZ_KI912532_1_389072_387834 | -
42A12BOOX: 4-(2-Aminoethyl)-1,2-benzenediol:oxygen oxidoreductase(deaminating)(flavin-containing) | H2O-c0 + O2-c0 + Dopamine-c0 → H2O2-c0 + NH3-c0 + Protocatechuatealdehyde-c0 | cytosol | 1.4.3.4, 1.4.3.9 | NZ_KI912532_1_389072_387834 | -
rxn03195_c0: N-Methylhistamine:oxygen oxidoreductase (deaminating) (copper-containing) | H2O-c0 + O2-c0 + 3-Methylhistamine-c0 → H2O2-c0 + NH3-c0 + Methylimidazoleacetaldehyde | cytosol | 1.4.3.4, 1.4.3.9 | NZ_KI912532_1_389072_387834 | -
3MOXTYROX: 3-Methoxytyramine:oxygen oxidoreductase (deaminating) (copper-containing) | H2O-c0 + O2-c0 + 3-Methoxytyramine-c0 → H2O2-c0 + NH3-c0 + 3-Methoxy-4-hydroxyphenylacetaldehyde-c0 | cytosol | 1.4.3.4, 1.4.3.9 | NZ_KI912532_1_389072_387834 | -
rxn03345_c0: L-Normetanephrine:oxygen oxidoreductase (deaminating) (copper-containing) | H2O-c0 + O2-c0 + L-Normetanephrine-c0 → H2O2-c0 + NH3-c0 + 3-Methoxy-4-hydroxyphenylglycolaldehyde | cytosol | 1.4.3.4, 1.4.3.9 | NZ_KI912532_1_389072_387834 | -
ASPATh: L-Aspartate:2-oxoglutarate aminotransferase | 2-Oxoglutarate-c0 + L-Aspartate-c0 ⇌ L-Glutamate-c0 + Oxaloacetate-c0 | cytosol | 2.6.1.1, 2.6.1.57, 2.6.1.27 | NZ_KI912532_1_2686672_2685488 | -
TRPTA: L-Tryptophan:2-oxoglutarate aminotransferase | 2-Oxoglutarate-c0 + L-Tryptophan-c0 ⇌ L-Glutamate-c0 + Indolepyruvate-c0 | cytosol | 2.6.1.1, 2.6.1.57, 2.6.1.27 | NZ_KI912532_1_2686672_2685488 | -
rxn00493_c0: L-Phenylalanine:2-oxoglutarate aminotransferase | 2-Oxoglutarate-c0 + L-Phenylalanine-c0 ⇌ L-Glutamate-c0 + Phenylpyruvate-c0 | cytosol | 2.6.1.57 | NZ_KI912532_1_2686672_2685488 | -
TYRTA: L-tyrosine:2-oxoglutarate aminotransferase | 2-Oxoglutarate-c0 + L-Tyrosine-c0 ⇌ L-Glutamate-c0 + p-hydroxyphenylpyruvate-c0 | cytosol | 2.6.1.57 | NZ_KI912532_1_2686672_2685488 | -
CYSAT: L-Cysteine:2-oxoglutarate aminotransferase | 2-Oxoglutarate-c0 + L-Cysteine-c0 ⇌ L-Glutamate-c0 + Mercaptopyruvate-c0 | cytosol | 2.6.1.1, 2.6.1.57, 2.6.1.27 | NZ_KI912532_1_2686672_2685488 | -
AATC: L-cysteate:2-oxoglutarate aminotransferase | 2-Oxoglutarate-c0 + L-Cysteate-c0 ⇌ L-Glutamate-c0 + 3-Sulfopyruvate-c0 | cytosol | 2.6.1.1, 2.6.1.57, 2.6.1.27 | NZ_KI912532_1_2686672_2685488 | -
rxn01906_c0: 3-Sulfino-L-alanine:2-oxoglutarate aminotransferase | 2-Oxoglutarate-c0 + 3-Sulfinoalanine-c0 ⇌ L-Glutamate-c0 + 3-Sulfinopyruvate | cytosol | 2.6.1.1, 2.6.1.57, 2.6.1.27 | NZ_KI912532_1_2686672_2685488 | -
rxn01947_c0: 5-Hydroxy-L-tryptophan:2-oxoglutarate aminotransferase | 2-Oxoglutarate-c0 + 5-Hydroxy-L-tryptophan ⇌ L-Glutamate-c0 + 5-Hydroxyindolepyruvate | cytosol | 2.6.1.1, 2.6.1.57, 2.6.1.27 | NZ_KI912532_1_2686672_2685488 | -
ARAT: R07396 | L-Glutamate-c0 + 4-methylthio 2-oxobutyrate-c0 ⇌ 2-Oxoglutarate-c0 + L-Methionine-c0 | cytosol | 2.6.1.57 | NZ_KI912532_1_2686672_2685488 | -
rxn15507_c0: L-erythro-4-Hydroxyglutamate:2-oxoglutarate aminotransferase | 2-Oxoglutarate-c0 + L-erythro-4-Hydroxyglutamate-c0 ⇌ L-Glutamate-c0 + (2R)-2-hydroxy-4-oxopentanedioate | cytosol | 2.6.1.1, 2.6.1.57, 2.6.1.27 | NZ_KI912532_1_2686672_2685488 | -
rxn01270_c0: L-arogenate:2-oxoglutarate aminotransferase | Oxaloacetate-c0 + Pretyrosine-c0 ⇌ L-Aspartate-c0 + Prephenate-c0 | cytosol | 2.6.1.57 | NZ_KI912532_1_2686672_2685488 | -